Lysine biosynthesis in Helicobacter pylori NCTC 11637 = CCUG 17874 = ATCC 43504 = JCM 12093
Subsystem of 102618.7 (emmamglass/PATHGENN), a genome-scale metabolic model of Helicobacter pylori NCTC 11637 = CCUG 17874 = ATCC 43504 = JCM 12093. It holds 10 reactions and 11 genes.
The model file names no subsystems; reactions are grouped by the subsystem or pathway that their identifiers have in BiGG, VMH, KEGG or MetaCyc, so a group may be only a fragment of its pathway.
The model names genes by KEGG entries, such as hpy:HP0626. These are probably homologs, not this organism's own genes.

1. Succinyl-Coa:2,3,4,5-Tetrahydropyridine-2,6-Dicarboxylate N-Succinyltransferase (rxn03031_c), EC 2.3.1.117
   tetrahydrodipicolinate + H2O + Succinyl-CoA <=> N-Succinyl-L-2-amino-6-oxopimelate + CoA  (cytosol)
   Genes: hpy:HP0626

2. N-Succinyl-L-2,6-Diaminoheptanedioate:2-Oxoglutarate Amino-Transferase (rxn03087_c), EC 2.6.1.17
   N-Succinyl-L-2,6-diaminopimelate + 2-Oxoglutarate <=> L-Glutamate + N-Succinyl-L-2-amino-6-oxopimelate  (cytosol)
   Genes: hcl:NCTC13205_00032

3. (S)-2,3,4,5-tetrahydropyridine-2,6-dicarboxylate:NAD(P)+ oxidoreductase (rxn27816_c), EC 1.3.1.26
   NAD + tetrahydrodipicolinate <=> Dihydrodipicolinate + NADH + H+  (cytosol)
   Genes: hpn:HPIN_04355

4. (S)-2,3,4,5-tetrahydropyridine-2,6-dicarboxylate:NAD(P)+ oxidoreductase (rxn27815_c), EC 1.3.1.26
   NADP + tetrahydrodipicolinate <=> NADPH + H+ + Dihydrodipicolinate  (cytosol)
   Genes: hpn:HPIN_04355

5. N6-(L-1,3-Dicarboxypropyl)-L-Lysine:Nad+ Oxidoreductase (L-Lysine-Forming) (rxn00510_c), EC 1.5.1.7
   Saccharopine + H2O + NAD <=> NADH + 2-Oxoglutarate + L-Lysine + H+  (cytosol)
   Genes: hph:HPLT_07510

6. N-Succinyl-LL-2,6-diaminoheptanedioate amidohydrolase (rxn01973_c), EC 3.5.1.18
   N-Succinyl-L-2,6-diaminopimelate + H2O <=> Succinate + LL-2,6-Diaminopimelate  (cytosol)
   Genes: hpy:HP0212

7. DAPE (rxn27789_c), EC 5.1.1.7
   LL-2,6-Diaminopimelate <=> meso-2,6-Diaminopimelate  (cytosol)
   Genes: hpy:HP0566

8. DAP-decarboxylase (rxn27788_c), EC 4.1.1.20
   meso-2,6-Diaminopimelate + H+ => L-Lysine + CO2  (cytosol)
   Genes: hph:HPLT_01490

9. Udp-N-Acetylmuramoyl-L-Alanyl-D-Glutamate:(L)-Meso-2,6-Diaminoheptanedioate Gamma-Ligase (Adp-Forming) (rxn02011_c), EC 6.3.2.13
   ATP + meso-2,6-Diaminopimelate + UDP-N-acetylmuramoyl-L-alanyl-D-glutamate => UDP-N-acetylmuramoyl-L-alanyl-D-gamma-glutamyl-meso-2-6-diaminopimelate + ADP + Phosphate + H+  (cytosol)
   Genes: hpyb:HPOKI102_07550

10. UDP-N-acetylmuramoyl-L-alanyl-D-glutamyl-meso-2,6-diaminopimeloyl-D-alanyl-D-alanine synthetase (rxn13914_c), EC 6.3.2.10, 6.3.2.15
   Ala-Ala + UDP-N-acetylmuramoyl-L-alanyl-D-gamma-glutamyl-meso-2-6-diaminopimelate + ATP <=> UDP-N-acetylmuramoyl-L-alanyl-D-glutamyl-6-carboxy-L-lysyl-D-alanyl- D-alanine + ADP + Phosphate + H+  (cytosol)
   Genes: hmo:HM1_1592 or thu:AC731_011185 or hpp:HPP12_0749